Pathway: Nicotinate and nicotinamide metabolism - Wolbachia endosymbiont of Cimex lectularius
KEGG pathway wcl00760
Organism: Wolbachia endosymbiont of Cimex lectularius (Prokaryotes > Bacteria > Alphaproteobacteria > Wolbachia)
Genes are placed on KEGG's reference pathway by orthology. The organism may not use every step.
Class: Metabolism > Metabolism of cofactors and vitamins

Reactions:
* Nicotinate D-ribonucleotide => Nicotinate D-ribonucleoside. Nicotinate D-ribonucleotide + H2O <=> Nicotinate D-ribonucleoside + Orthophosphate (R03346, EC 3.1.3.5). Catalysed by 5'/3'-nucleotidase: surE (WCLE_005210).
* NAD+ => NADP+. ATP + NAD+ <=> ADP + NADP+ (R00104, EC 2.7.1.23). Catalysed by NAD+ kinase: ppnK (WCLE_011630).
* Nicotinamide D-ribonucleotide => Nicotinamide-beta-riboside. Nicotinamide D-ribonucleotide + H2O <=> Nicotinamide-beta-riboside + Orthophosphate (R02323, EC 3.1.3.5). Catalysed by 5'/3'-nucleotidase: surE.
